N10-formyl-tetrahydrofolate biosynthesis in Limosilactobacillus vaginalis DSM 5837 = ATCC 49540
Subsystem of Generated by homology with MetaCyc database (JunGeng/Microbiota-D3), a genome-scale metabolic model of Limosilactobacillus vaginalis DSM 5837 = ATCC 49540. It holds 7 reactions and 6 genes.

reaction | equation | compartment | EC | gene rule | PMID
HOMOCYSMETB12-RXN: cob(I)alamin-dependent methionine synthase | 5-METHYL-THF-GLU-N + L-homocysteine => L-methionine + H4PteGlun | system | 2.1.1.13 | WP_154645775.1 | -
GLYOHMETRANS-RXN: serine hydroxymethyltransferase;5,10-methylenetetrahydrofolate:glycine hydroxymethyltransferase | L-serine + H4PteGlun <=> glycine + (-)CH2H4folate + H2O | system | 2.1.2.1 | WP_003716566.1 | -
1.5.1.20-RXN: 5,10-methylenetetrahydrofolate reductase;methylene tetrahydrofolate reductase | (-)CH2H4folate + NADH + H+ => 5-METHYL-THF-GLU-N + NAD+ | system | 1.5.1.20 | metF [WP_003716503.1] | -
THYMIDYLATESYN-RXN: dTMP synthase;thymidylate synthase;5,10-methylenetetrahydrofolate:dUMP C-methyltransferase | dUMP + (-)CH2H4folate => DIHYDROFOLATE-GLU-N + dTMP | system | 2.1.1.45 | N4627_RS04365 [WP_003717024.1] | -
DIHYDROFOLATEREDUCT-RXN: dihydrofolate reductase | DIHYDROFOLATE-GLU-N + NADPH + H+ => NADP+ + H4PteGlun | system | 1.5.1.3 | WP_003717025.1 | -
METHYLENETHFDEHYDROG-NADP-RXN: NADP-dependent methylene tetrahydrofolate dehydrogenase;NADP+-dependent methylenetetrahydrofolate dehydrogenase;NADP-dependent methylenetetrahydrofolate dehydrogenase;5,10-methylenetetrahydrofolate:NADP+ oxidoreductase | (-)CH2H4folate + NADP+ <=> 5-10-METHENYL-THF-GLU-N + NADPH | system | 1.5.1.5 | folD [WP_003717327.1] | -
METHENYLTHFCYCLOHYDRO-RXN: methenyl tetrahydrofolate cyclohydrolase;methenyltetrahydrofolate cyclohydrolase;5,10-methenyltetrahydrofolate 5-hydrolase (decyclizing);5,10-methenyl-tetrahydropteroyl-[gamma-Glu] 5-hydrolase (decyclizing) | 5-10-METHENYL-THF-GLU-N + H2O <=> FORMYL-THF-GLU-N + H+ | system | 3.5.4.9 | folD [WP_003717327.1] | -

Genes: WP_154645775.1, WP_003716566.1, WP_003717025.1, metF, N4627_RS04365, folD